Lysine metabolism in an organism or community that the file does not name
Subsystem of Model Exported from COBRA Toolbox (CarolinSchulte/bacteroid-metabolism), a genome-scale metabolic model of an organism or community that the file does not name. It holds 9 reactions and 11 genes.

reaction | equation | compartment | EC | gene rule | PMID
rxn00337: aspartate kinase | ATP + L-Aspartate <=> ADP + 4-Phospho-L-aspartate | cytosol_0 | 2.7.2.4 | RL_RS22100 | -
rxn01643: aspartate-semialdehyde dehydrogenase | NADPH + H+ + 4-Phospho-L-aspartate => NADP + Phosphate + L-Aspartate4-semialdehyde | cytosol_0 | 1.2.1.11 | RL_RS24260 | -
rxn01644: dihydrodipicolinate synthase | Pyruvate + L-Aspartate4-semialdehyde => 2 H2O + H+ + Dihydrodipicolinate | cytosol_0 | 4.2.1.52 | RL_RS07805 and (RL_RS26375 or RL_RS28740) | -
rxn02929: dihydrodipicolinate reductase | NADP + tetrahydrodipicolinate <=> NADPH + H+ + Dihydrodipicolinate | cytosol_0 | 1.3.1.26 | RL_RS00950 | -
rxn03031: 2-3-4-5-tetrahydropyridine-2-carboxylate N-succinyltransferase | H2O + Succinyl-CoA + tetrahydrodipicolinate <=> CoA + N-Succinyl-L-2-amino-6-oxopimelate | cytosol_0 | 2.3.1.117 | RL_RS02275 | -
rxn03087: N-Succinyl-L-2,6-diaminoheptanedioate:2-ocoglytarate | L-Glutamate + N-Succinyl-L-2-amino-6-oxopimelate => 2-Oxoglutarate + N-Succinyl-L-2,6-diaminopimelate | cytosol_0 | 2.6.1.17 | RL_RS02885 | -
rxn01973: succinyl-diaminopimelate desuccinylase | H2O + N-Succinyl-L-2,6-diaminopimelate <=> Succinate + LL-2,6-Diaminopimelate | cytosol_0 | 3.5.1.18 | RL_RS02270 | -
rxn01974: diaminopimelate epimerase | LL-2,6-Diaminopimelate <=> meso-2,6-Diaminopimelate | cytosol_0 | 5.1.1.7 | RL_RS23415 | -
rxn00313: diaminopimelate decarboxylase (DAP decarboxylate) | H+ + meso-2,6-Diaminopimelate => CO2 + L-Lysine | cytosol_0 | 4.1.1.20 | RL_RS22305 | -